One subsystem of AGORA2 Escherichia coli 96 0497, a genome-scale metabolic model of Escherichia coli 96 0497, version 2.01: 9 reactions and 19 genes.

1. N-acetylglutamate synthase, EC 2.3.1.1
   Acetyl-CoA + L-glutamate -> N-acetyl-L-glutamate(2-) + CoA + H+  (cytosol)
   Genes: 869677.4.2949_1.peg
   MetaNetX MNXR30582

2. Acetylornithine deacetylase, reversible, EC 3.5.1.14, 3.5.1.16
   N(2)-acetyl-L-ornithine + H2O <-> Acetate + Ornithine  (cytosol)
   Genes: 869677.4.1450_14.peg or 869677.4.1847_10.peg or 869677.4.2766_14.peg or 869677.4.3593_8.peg
   MetaNetX MNXR30607

3. Glycine Amidinotransferase, Cytosolic, EC 2.1.4.1
   L-arginine + Glycine <-> guanidinoacetic acid + Ornithine  (cytosol)
   Genes: EC960497_RS02870 or EC960497_RS10685 or EC960497_RS00655 or EC960497_RS19495
   MetaNetX MNXR100312

4. ornithine carbamoyltransferase, EC 2.1.3.3
   Carbamoyl phosphate + Ornithine <-> L-citrulline + H+ + phosphate  (cytosol)
   Genes: 869677.4.4561_21.peg
   MetaNetX MNXR51003

5. Ornithine Decarboxylase, EC 4.1.1.17
   H+ + Ornithine -> CO2 + Putrescine  (cytosol)
   Genes: (WP_000839747.1 or EC960497_RS08225 or EC960497_RS20165 or WP_001297242.1) or (EC960497_RS08910 or WP_001120711.1)
   Rhea 22967; KEGG R00670; MetaNetX MNXR102209

6. Spermidine Synthase, EC 2.5.1.16
   S-Adenosylmethioninamine + Putrescine -> 5-Methylthioadenosine + H+ + Spermidine  (cytosol)
   Genes: EC960497_RS00135
   KEGG R01920; MetaNetX MNXR95860

7. N-acetyl-g-glutamyl-phosphate reductase, EC 1.2.1.38
   2-acetamido-5-oxopentanoate + NADP+ + phosphate <-> N-acetyl-L-gamma-glutamyl phosphate(3-) + H+ + NADPH  (cytosol)
   Genes: 869677.4.4264.peg
   MetaNetX MNXR571

8. L-Glutamate 5-Semialdehyde Dehydratase (Spontaneous)
   L-Glutamate 5-semialdehyde -> 1-Pyrroline-5-carboxylate + H2O + H+  (cytosol)
   Rhea 28237; KEGG R03314; MetaNetX MNXR99897

9. L-Glutamine:Pyruvate Aminotransferase, EC 2.6.1.15
   L-glutamine + Pyruvate -> 2-oxoglutaramate + L-alanine  (cytosol)
   Genes: WP_000069228.1
   KEGG R00576; MetaNetX MNXR105309

Subsystem: Urea cycle